One subsystem of AGORA2 Escherichia coli O104 H4 str Ec11 9450, a genome-scale metabolic model of Escherichia coli O104 H4 str Ec11 9450, version 2.01: 6 reactions and 8 genes.

1. Carnityl-CoA dehydratse, EC 4.2.1.149
   L-Carnitinyl-CoA ⇌ crotonobetainyl-CoA + H2O  (cytosol)
   Genes: WP_000004397.1 or MO3_RS07270
   MetaNetX MNXR20191

2. 2,3-dihydroxybenzoate adenylate synthase, EC 2.7.7.58
   2,3-Dihydroxybenzoate + ATP + H+ → (2,3-Dihydroxybenzoyl)adenylate + Diphosphate  (cytosol)
   Genes: MO3_RS04660
   MetaNetX MNXR1543

3. Protein arginine iminohydrolase
   L-Arginyl-Protein + H2O + H+ ⇌ Ammonium + Protein L-citrulline  (cytosol)
   Genes: MO3_RS04995

4. NADPH protein-disulfide oxidoreductase
   NADP+ + Protein dithiol ⇌ H+ + NADPH + Protein disulfide  (cytosol)
   Genes: MO3_RS08750
   MetaNetX MNXR7442

5. triphosphoribosyl-dephospho-CoA synthase
   ATP + Dephospho-CoA + H+ ⇌ Adenine + 2-(5-triphosphoribosyl)-3-dephospho-CoA  (cytosol)
   Genes: MO3_RS17685 or WP_001295473.1

6. Peptide-methionine thioredoxin-disulfide S-oxidoreductase
   H2O + Peptide-L-methionine + Oxidized thioredoxin ⇌ Peptide-L-methionine (R)-S-oxide + Reduced thioredoxin  (cytosol)
   Genes: MO3_RS21575
   MetaNetX MNXR85179

Genes: WP_000004397.1, MO3_RS07270, MO3_RS04660, MO3_RS04995, MO3_RS08750, MO3_RS17685, WP_001295473.1, MO3_RS21575

Subsystem: Others